Cardiolipin Biosynthesis CL(18:1(9Z)/16:1(9Z)/18:0/18:2(9Z,12Z)) (SMP0652150)

Organism: Rattus norvegicus
Category: Metabolite Pathway / Metabolic
Propagated by homology from SMP0214268

Summary
Cardiolipin (CL) is an important component of the inner mitochondrial membrane where it constitutes about 20% of the total lipid composition. It is essential for the optimal function of numerous enzymes that are involved in mitochondrial energy metabolism (Wikipedia). Cardiolipin biosynthesis occurs mainly in the mitochondria, but there also exists an alternative synthesis route for CDP-diacylglycerol that takes place in the endoplasmic reticulum. This second route may supplement this pathway. All membrane-localized enzymes are coloured dark green in the image. First, dihydroxyacetone phosphate (or glycerone phosphate) from glycolysis is used by the cytosolic enzyme glycerol-3-phosphate dehydrogenase [NAD(+)] to synthesize sn-glycerol 3-phosphate. Second, the mitochondrial outer membrane enzyme glycerol-3-phosphate acyltransferase esterifies an acyl-group to the sn-1 position of sn-glycerol 3-phosphate to form 1-acyl-sn-glycerol 3-phosphate (lysophosphatidic acid or LPA). Third, the enzyme 1-acyl-sn-glycerol-3-phosphate acyltransferase converts LPA into phosphatidic acid (PA or 1,2-diacyl-sn-glycerol 3-phosphate) by esterifying an acyl-group to the sn-2 position of the glycerol backbone. PA is then transferred to the inner mitochondrial membrane to continue cardiolipin synthesis. Fourth, magnesium-dependent phosphatidate cytidylyltransferase catalyzes the conversion of PA into CDP-diacylglycerol. Fifth, CDP-diacylglycerol--glycerol-3-phosphate 3-phosphatidyltransferase synthesizes phosphatidylglycerophosphate (PGP). Sixth, phosphatidylglycerophosphatase and protein-tyrosine phosphatase dephosphorylates PGP to form phosphatidylglycerol (PG). Last, cardiolipin synthase catalyzes the synthesis of cardiolipin by transferring a phosphatidyl group from a second CDP-diacylglycerol to PG. It requires a divalent metal cation cofactor.

References
PMID 15057822, PMID 22673903, PMID 15489334, PMID 15632090